One subsystem of blankName (saracardoso/Metabolic_Models), a genome-scale metabolic model of Homo sapiens: 230 reactions and 97 genes (part 1 of 2).

1. MAR01581, EC 1.14.13.17
   cholesterol + H+ + NADPH + O2 => 7alpha-hydroxycholesterol + H2O + NADP+  (endoplasmic reticulum)
   Genes: CYP7A1
   Evidence: PMID 1591235, 2106520, 7288293 Closed in the default model.

2. MAR01584, EC 1.1.1.181
   7alpha-hydroxycholesterol + NAD+ => 7alpha-hydroxycholest-4-en-3-one + H+ + NADH  (endoplasmic reticulum)
   Genes: HSD3B7 Closed in the default model.

3. MAR01589, EC 1.14.13.95
   7alpha-hydroxycholest-4-en-3-one + H+ + NADPH + O2 => 7alpha,12alpha-dihydroxycholest-4-en-3-one + H2O + NADP+  (endoplasmic reticulum)
   Genes: CYP8B1
   Evidence: PMID 1591235, 6806291 Closed in the default model.

4. MAR01590, EC 1.14.13.95
   7alpha-hydroxycholest-4-en-3-one + H+ + NADH + O2 => 7alpha,12alpha-dihydroxycholest-4-en-3-one + H2O + NAD+  (endoplasmic reticulum)
   Genes: CYP8B1 Closed in the default model.

5. MAR01585, EC 1.1.1.181
   7alpha-hydroxycholesterol + NADP+ => 7alpha-hydroxycholest-4-en-3-one + H+ + NADPH  (endoplasmic reticulum)
   Genes: HSD3B7
   Evidence: PMID 12679481 Closed in the default model.

6. MAR01595, EC 1.3.1.3, 1.3.99.6
   7alpha,12alpha-dihydroxycholest-4-en-3-one + H+ + NADPH => 7alpha,12alpha-dihydroxy-5beta-cholestan-3-one + NADP+  (cytosol)
   Genes: AKR1D1
   Evidence: PMID 7508385 Closed in the default model.

7. MAR01598, EC 1.1.1.50
   7alpha,12alpha-dihydroxy-5beta-cholestan-3-one + H+ + NADH => 5beta-cholestan-3alpha,7alpha,12alpha-triol + NAD+  (cytosol)
   Genes: AKR1C4
   Evidence: PMID 1591235, 3459552 Closed in the default model.

8. MAR01604, EC 1.14.13.15
   5beta-cholestan-3alpha,7alpha,12alpha-triol + H+ + NADPH + O2 => 5beta-cholestane-3alpha,7alpha,12alpha,26-tetrol + H2O + NADP+  (cytosol)
   Genes: CYP27A1
   Evidence: PMID 1591235, 271969, 4026854, 7077149 Closed in the default model.

9. MAR01608, EC 1.14.13.15
   5beta-cholestane-3alpha,7alpha,12alpha,26-tetrol + NAD+ => 3alpha,7alpha,12alpha-trihydroxy-5beta-cholestan-26-al + H+ + NADH  (cytosol)
   Genes: CYP27A1
   Evidence: PMID 1591235, 6338006 Closed in the default model.

10. MAR01611, EC 1.14.13.15
   3alpha,7alpha,12alpha-trihydroxy-5beta-cholestan-26-al + H2O + NAD+ => 3alpha,7alpha,12alpha-trihydroxy-5beta-cholestanate + 2 H+ + NADH  (cytosol)
   Genes: CYP27A1
   Evidence: PMID 1591235, 5723340, 5914340 Closed in the default model.

11. MAR01627, EC 6.2.1.7
   3alpha,7alpha,12alpha-trihydroxy-5beta-cholestanate + ATP + CoA => 25(R)THCA-CoA + AMP + PPi  (cytosol)
   Genes: SLC27A5 or SLC27A2
   Evidence: PMID 10479480, 10749848, 11980911

12. Aldehyde Dehydrogenase (NAD+), EC 1.2.1.3
   3alpha,7alpha,12alpha-trihydroxy-5beta-cholestanate + 2 H+ + NADH => H2O + NAD+ + 3alpha,7alpha,12alpha-trihydroxy-5beta-cholestan-27-al  (cytosol)
   Genes: ALDH3A1 or ALDH9A1
   Evidence: PMID 1591235 Closed in the default model.

13. RE2626C
   H2O + NADP+ + 3alpha,7alpha,12alpha-trihydroxy-5beta-cholestan-27-al => 3alpha,7alpha,12alpha-trihydroxy-5beta-cholestanate + 2 H+ + NADPH  (cytosol)
   Evidence: PMID 9210654, 9660774 Closed in the default model.

14. MAR01803, EC 1.14.13.15
   3alpha,7alpha,12alpha-trihydroxy-5beta-cholestan-26-al + H+ + NADH => 5beta-cholestane-3alpha,7alpha,12alpha,27-tetraol + NAD+  (cytosol)
   Genes: CYP27A1
   Evidence: PMID 9660774 Closed in the default model.

15. MAR01804, EC 1.14.13.-
   5beta-cholestane-3alpha,7alpha,12alpha,27-tetraol + H+ + NADPH + O2 => 5beta-cholestane-3alpha,7alpha,12alpha,27,27-pentaol + H2O + NADP+  (cytosol)
   Genes: CYP2E1 or CYP27A1
   Evidence: PMID 9210654, 9660774 Closed in the default model.

16. RE3252C
   5beta-cholestane-3alpha,7alpha,12alpha,27,27-pentaol => H2O + 3alpha,7alpha,12alpha-trihydroxy-5beta-cholestan-27-al  (cytosol)
   Evidence: PMID 9210654, 9660774 Closed in the default model.

17. RE3251C
   5beta-cholestane-3alpha,7alpha,12alpha,26-tetrol + H+ + NADPH + O2 => 5beta-cholestane-3alpha,7alpha,12alpha,27,27-pentaol + H2O + NADP+  (cytosol)
   Evidence: PMID 9210654, 9660774 Closed in the default model.

18. MAR01599, EC 1.1.1.50, 1.1.1.213
   7alpha,12alpha-dihydroxy-5beta-cholestan-3-one + H+ + NADPH => 5beta-cholestan-3alpha,7alpha,12alpha-triol + NADP+  (cytosol)
   Genes: AKR1C2 or AKR1C1 or AKR1C3 or AKR1C4
   Evidence: PMID 1591235, 3459552 Closed in the default model.

19. MAR01605, EC 1.14.13.15
   5beta-cholestan-3alpha,7alpha,12alpha-triol + H+ + NADPH + O2 => 5beta-cholestane-3alpha,7alpha,12alpha,26-tetrol + H2O + NADP+  (mitochondria)
   Genes: CYP27A1
   Evidence: PMID 1708392, 2019602, 9660774 Closed in the default model.

20. MAR01609, EC 1.14.13.15
   5beta-cholestane-3alpha,7alpha,12alpha,26-tetrol + NAD+ => 3alpha,7alpha,12alpha-trihydroxy-5beta-cholestan-26-al + H+ + NADH  (mitochondria)
   Genes: CYP27A1 Closed in the default model.

21. MAR01613, EC 1.14.13.15
   3alpha,7alpha,12alpha-trihydroxy-5beta-cholestan-26-al + NADH + O2 => 3alpha,7alpha,12alpha-trihydroxy-5beta-cholestanate + H2O + NAD+  (mitochondria)
   Genes: CYP27A1 Closed in the default model.

22. Aldehyde Dehydrogenase (NAD+), EC 1.2.1.3
   3alpha,7alpha,12alpha-trihydroxy-5beta-cholestanate + 2 H+ + NADH => 3alpha,7alpha,12alpha-trihydroxy-5beta-cholestan-27-al + H2O + NAD+  (mitochondria)
   Genes: ALDH2 or ALDH1B1 or ALDH7A1
   Evidence: PMID 1591235 Closed in the default model.

23. MAR01806, EC 1.14.13.15
   3alpha,7alpha,12alpha-trihydroxy-5beta-cholestan-27-al + H+ + NADH => 5beta-cholestane-3alpha,7alpha,12alpha,27-tetraol + NAD+  (mitochondria)
   Genes: CYP27A1
   Evidence: PMID 9660774 Closed in the default model.

24. MAR01805, EC 1.14.13.-
   5beta-cholestane-3alpha,7alpha,12alpha,27-tetraol + H+ + NADPH + O2 => 5beta-cholestane-3alpha,7alpha,12alpha,27,27-pentaol + H2O + NADP+  (mitochondria)
   Genes: CYP2E1 or CYP27A1
   Evidence: PMID 9210654, 9660774 Closed in the default model.

25. MAR01807, EC 1.14.13.15
   3alpha,7alpha,12alpha-trihydroxy-5beta-cholestan-27-al + H2O => 5beta-cholestane-3alpha,7alpha,12alpha,27,27-pentaol  (mitochondria)
   Genes: CYP27A1
   Evidence: PMID 9210654, 9660774 Closed in the default model.

26. RE2626M
   3alpha,7alpha,12alpha-trihydroxy-5beta-cholestan-27-al + H2O + NADP+ => 3alpha,7alpha,12alpha-trihydroxy-5beta-cholestanate + 2 H+ + NADPH  (mitochondria)
   Genes: CYP27A1
   Evidence: PMID 9210654, 9660774 Closed in the default model.

27. MAR01614, EC 1.14.13.15
   3alpha,7alpha,12alpha-trihydroxy-5beta-cholestan-26-al + NADPH + O2 => 3alpha,7alpha,12alpha-trihydroxy-5beta-cholestanate + H2O + NADP+  (mitochondria)
   Genes: CYP27A1
   Evidence: PMID 1708392, 9660774 Closed in the default model.

28. MAR01610, EC 1.14.13.15
   5beta-cholestane-3alpha,7alpha,12alpha,26-tetrol + NADP+ => 3alpha,7alpha,12alpha-trihydroxy-5beta-cholestan-26-al + H+ + NADPH  (mitochondria)
   Genes: CYP27A1
   Evidence: PMID 1708392, 9660774 Closed in the default model.

29. RE2625M, EC 1.14.13.67
   5beta-cholestane-3alpha,7alpha,12alpha,26-tetrol + NAD+ => 3alpha,7alpha,12alpha-trihydroxy-5beta-cholestan-27-al + H+ + NADH  (mitochondria)
   Genes: CYP27A1
   Evidence: PMID 9660774 Closed in the default model.

30. RE3251M
   5beta-cholestane-3alpha,7alpha,12alpha,26-tetrol + H+ + NADPH + O2 => 5beta-cholestane-3alpha,7alpha,12alpha,27,27-pentaol + H2O + NADP+  (mitochondria)
   Genes: CYP27A1
   Evidence: PMID 9210654, 9660774 Closed in the default model.

31. MAR01624, EC 6.2.1.7
   3alpha,7alpha,12alpha-trihydroxy-5beta-cholestanate + ATP + CoA => 25(R)THCA-CoA + AMP + PPi  (endoplasmic reticulum)
   Genes: SLC27A5 or SLC27A2
   Evidence: PMID 10198260, 3183523, 8301225 Closed in the default model.

32. MAR01625, EC 6.2.1.7
   3alpha,7alpha,12alpha-trihydroxy-5beta-cholestanate + ATP + CoA => 25(R)THCA-CoA + AMP + PPi  (peroxisome)
   Genes: SLC27A5 or SLC27A2 Closed in the default model.

33. MAR01632, EC 5.1.99.4
   25(R)THCA-CoA => 25(S)THCA-CoA  (peroxisome)
   Genes: AMACR
   Evidence: PMID 11864182, 11060344, 10709654, 11060344, 11060344

34. MAR01638, EC 1.3.3.6, 1.17.99.-
   25(S)THCA-CoA + FADH2 + O2 => 3alpha,7alpha,12alpha-trihydroxy-5beta-cholest-24-enoyl-CoA + FAD + 2 H2O  (peroxisome)
   Genes: ACOX3 or ACOX1 Closed in the default model.

35. MAR01642, EC 4.2.1.107
   3alpha,7alpha,12alpha-trihydroxy-5beta-cholest-24-enoyl-CoA + H2O => (24R,25R)3alpha,7alpha,12alpha,24-tetrahydroxy-5beta-cholestanoyl-CoA  (peroxisome)
   Genes: ACAA1 and EHHADH and HSD17B4
   Evidence: PMID 8902629 Closed in the default model.

36. MAR01646, EC 1.1.1.35, 1.1.1.211
   (24R,25R)3alpha,7alpha,12alpha,24-tetrahydroxy-5beta-cholestanoyl-CoA + NAD+ => 3alpha,7alpha,12alpha-trihydroxy-5beta-24-oxocholestanoyl-CoA + H+ + NADH  (peroxisome)
   Genes: ACAA1 and EHHADH and HSD17B4
   Evidence: PMID 11330072 Closed in the default model.

37. MAR01652, EC 2.3.1.176, 2.3.1.16
   3alpha,7alpha,12alpha-trihydroxy-5beta-24-oxocholestanoyl-CoA + CoA => choloyl-CoA + propanoyl-CoA  (peroxisome)
   Genes: ACAA1 or SCP2 or MYO5B
   Evidence: PMID 1121274, 11356164, 6378901

38. MAR01663, EC 3.1.2.27
   choloyl-CoA + H2O => cholate + CoA + H+  (peroxisome)
   Genes: ACOT8
   Evidence: PMID 11454857, 10944470, 10817395, 11673457 Closed in the default model.

39. MAR01667, EC 2.3.1.65
   choloyl-CoA + taurine => CoA + taurocholate  (peroxisome)
   Genes: BAAT
   Evidence: PMID 10884298, 12239217, 12543708, 15026425, 3741411, 6884990

40. Bile Acid Coenzyme A: Amino Acid N-Acyltransferase, EC 2.3.1.65
   choloyl-CoA + glycine => CoA + glycocholate  (peroxisome)
   Genes: BAAT Closed in the default model.

41. Hydroxysteroid (17-Beta) Dehydrogenase 4, EC 3.10.1.1
   3alpha,7alpha,12alpha-trihydroxy-5beta-cholest-24-enoyl-CoA + H+ + NADPH + O2 => 3alpha,7alpha,12alpha-trihydroxy-5beta-24-oxocholestanoyl-CoA + H2O + NADP+  (peroxisome)
   Genes: HSD17B4

42. MAR01639, EC 1.3.3.6, 1.17.99.-
   25(S)THCA-CoA + O2 => 3alpha,7alpha,12alpha-trihydroxy-5beta-cholest-24-enoyl-CoA + H2O2  (peroxisome)
   Genes: ACOX3 or ACOX1
   Evidence: PMID 11356170, 8943006

43. MAR01635, EC 5.1.99.4
   25(R)THCA-CoA => 25(S)THCA-CoA  (mitochondria)
   Genes: AMACR
   Evidence: PMID 11864182, 11060344, 10709654, 11060344, 11060344

44. MAR01637, EC 1.3.3.6, 1.17.99.-
   25(S)THCA-CoA + O2 => 3alpha,7alpha,12alpha-trihydroxy-5beta-cholest-24-enoyl-CoA + H2O2  (mitochondria)
   Genes: ACOX3 or ACOX1
   Evidence: PMID 10709654

45. MAR01653, EC 2.3.1.176, 2.3.1.16
   3alpha,7alpha,12alpha-trihydroxy-5beta-24-oxocholestanoyl-CoA + CoA => choloyl-CoA + propanoyl-CoA  (mitochondria)
   Genes: ACAA1 or SCP2 or MYO5B
   Evidence: PMID 1121274, 11356164, 6378901

46. MAR01662, EC 3.1.2.27
   choloyl-CoA + H2O => cholate + CoA + H+  (mitochondria)
   Genes: ACOT8
   Evidence: PMID 11454857, 10944470, 10817395, 11673457

47. MAR03799, EC 3.1.2.2
   H2O + propanoyl-CoA => CoA + H+ + propanoate  (mitochondria)
   Genes: ACOT7 or ACOT2 or BAAT or ACOT4 or ACOT1 or ACOT6
   Evidence: PMID 11013297, 11013297 Closed in the default model.

48. MAR01659
   ATP [cytosol] + choloyl-CoA [cytosol] + H2O [cytosol] => ADP [cytosol] + choloyl-CoA [peroxisome] + H+ [cytosol] + Pi [cytosol]
   Genes: IDH3G or PDZD4 or ABCD1 or SLC6A8 or PNCK or DUSP9 or SSR4 or SRPK3 or BCAP31 or PLXNB3 or L1CAM
   Evidence: PMID 18619829 Closed in the default model.

49. MAR01660, EC 3.1.2.27
   choloyl-CoA + H2O => cholate + CoA + H+  (cytosol)
   Genes: ACOT8
   Evidence: PMID 10884298 Closed in the default model.

50. MAR01830, EC 1.14.13.17
   cholate + H2O + NADP+ => 3alpha,12alpha-dihydroxy-5beta-cholanate + H+ + NADPH + O2  (cytosol)
   Genes: CYP7A1
   Evidence: PMID 12393855, 11344576 Closed in the default model.

51. MAR01832, EC 6.2.1.7
   3alpha,12alpha-dihydroxy-5beta-cholanate + ATP + CoA <=> AMP + deoxycholoyl-CoA + PPi  (cytosol)
   Genes: SLC27A5 or SLC27A2
   Evidence: PMID 6639941

52. MAR01835, EC 2.3.1.65
   CoA + H+ + taurodeoxycholate <=> deoxycholoyl-CoA + taurine  (cytosol)
   Genes: BAAT
   Evidence: PMID 11980911, 11980911, 10884298

53. MAR10069
   deoxycholoyl-CoA + glycine => CoA + glycodeoxycholate  (cytosol) Closed in the default model.

54. Glycodeoxycholic acid sulfotransferase, EC 2.8.2.14
   glycodeoxycholate + PAPS => H+ + PAP + Glycodeoxycholic acid 3-sulfate  (cytosol)
   Genes: SULT2A1
   Evidence: PMID 16949895, 19131563, 25210150 Closed in the default model.

55. MAR01843, EC 2.8.2.14
   PAPS + taurolithocholate <=> H+ + PAP + sulfotaurolithocholate  (cytosol)
   Genes: SULT2A1

56. MAR01668, EC 2.3.1.65
   choloyl-CoA + taurine => CoA + taurocholate  (cytosol)
   Genes: BAAT
   Evidence: PMID 10884298, 12239217, 12543708, 15026425, 3741411, 6884990

57. Taurocholic acid sulfotransferase, EC 2.8.2.14
   PAPS + taurocholate => H+ + PAP + Taurocholic acid 3-sulfate  (cytosol)
   Genes: SULT2A1
   Evidence: PMID 16949895, 19131563, 25210150 Closed in the default model.

58. MAR01723, EC 2.3.1.65
   chenodeoxycholoyl-CoA + taurine => CoA + taurochenodeoxycholate  (cytosol)
   Genes: BAAT
   Evidence: PMID 12810727, 6884990

59. Taurochenodeoxycholic acid 6alpha-hydroxylase, EC 1.14.13.97
   NADPH + O2 + taurochenodeoxycholate => H2O + NADP+ + Taurohyocholic acid; N-(3alpha,6alpha,7alpha-Trihydroxy-5beta-cholan-24-oyl)taurine  (cytosol)
   Genes: CYP3A4
   Evidence: PMID 10216279, 17263554 Closed in the default model.

60. Taurochenodeoxycholic acid sulfotransferase, EC 2.8.2.14
   PAPS + taurochenodeoxycholate => H+ + PAP + Taurochenodeoxycholic acid 3-sulfate  (cytosol)
   Genes: SULT2A1
   Evidence: PMID 16949895, 19131563, 25210150 Closed in the default model.

61. MAR01841, EC 6.2.1.-, 2.3.1.65
   AMP + H+ + PPi + taurolithocholate <=> ATP + lithocholate + taurine  (cytosol)
   Genes: BAAT
   Evidence: PMID 11980911, 11980911

62. MAR01838, EC 1.14.13.97
   2 H+ + lithocholate + NADPH + O2 => H2O + hyodeoxycholate + NADP+  (cytosol)
   Genes: CYP3A4 Closed in the default model.

63. UDP-Glucuronosyltransferase (UGT) cytosolic (hyodeoxycholic acid), EC 2.4.1.17
   hyodeoxycholate + UDP-glucuronate => H+ + UDP + Hyodeoxycholic acid-24glucuronide, HDCA-24G  (cytosol)
   Genes: UGT2A3 or UGT2A1 or UGT1A3
   Evidence: PMID 10529008, 8244999, 21995321, 23756265 Closed in the default model.

64. UDP-Glucuronosyltransferase (UGT) cytosolic (hyodeoxycholic acid), EC 2.4.1.17
   hyodeoxycholate + UDP-glucuronate => H+ + UDP + Hyodeoxycholic acid-6glucuronide, HDCA-6G  (cytosol)
   Genes: UGT2A3 or UGT2B4 or UGT2B7 or UGT2A1
   Evidence: PMID 10529008, 8244999, 23756265 Closed in the default model.

65. MAR10121, EC 6.2.1.7
   ATP + CoA + hyodeoxycholate => AMP + H+ + PPi + hyodeoxycholoyl-CoA  (cytosol) Closed in the default model.

66. MAR10122
   H2O + hyodeoxycholoyl-CoA => CoA + hyodeoxycholate  (cytosol) Closed in the default model.

67. MAR10123
   taurine + hyodeoxycholoyl-CoA => CoA + H+ + tauro-hyodeoxycholic acid  (cytosol) Closed in the default model.

68. MAR10124
   glycine + hyodeoxycholoyl-CoA => CoA + H+ + glycohyodeoxycholic acid  (cytosol) Closed in the default model.

69. MAR01839, EC 1.14.13.95
   H+ + lithocholate + NADPH + O2 => 3alpha,12alpha-dihydroxy-5beta-cholanate + H2O + NADP+  (cytosol)
   Genes: CYP8B1
   Evidence: PMID 11980911

70. MAR01834, EC 3.5.1.24
   3alpha,12alpha-dihydroxy-5beta-cholanate + glycine + H+ => glycodeoxycholate + H2O  (cytosol) Closed in the default model.

71. 3-dehydro-deoxycholic acid formation, EC 1.14.13.97
   3alpha,12alpha-dihydroxy-5beta-cholanate + H+ + NADPH + O2 => 2 H2O + NADP+ + 3-dehydro-Deoxycholate  (cytosol)
   Genes: CYP3A4
   Evidence: PMID 15708356, 17263554 Closed in the default model.

72. UDP-Glucuronosyltransferase (UGT) cytosolic (deoxycholic acid), EC 2.4.1.17
   3alpha,12alpha-dihydroxy-5beta-cholanate + UDP-glucuronate => UDP + Deoxycholic acid-24glucuronide, CDA-24G  (cytosol)
   Genes: UGT2B7 or UGT2A1
   Evidence: PMID 23756265, 21995321 Closed in the default model.

73. UDP-Glucuronosyltransferase (UGT) cytosolic (deoxycholic acid), EC 2.4.1.17
   3alpha,12alpha-dihydroxy-5beta-cholanate + UDP-glucuronate => UDP + Deoxycholic acid-3glucuronide, CDA-3G  (cytosol)
   Genes: UGT2B7 or UGT2A1
   Evidence: PMID 23756265, 21995321 Closed in the default model.

74. Deoxycholic acid sulfotransferase, EC 2.8.2.14
   3alpha,12alpha-dihydroxy-5beta-cholanate + PAPS => H+ + PAP + Deoxycholic acid 3-sulfate  (cytosol)
   Genes: SULT2A1
   Evidence: PMID 16949895, 19131563, 25210150 Closed in the default model.

75. MAR01844, EC 6.2.1.-, 2.3.1.65
   AMP + glycolithocholate + H+ + PPi <=> ATP + glycine + lithocholate  (cytosol)
   Genes: BAAT
   Evidence: PMID 11980911, 11980911

76. MAR01670, EC 2.3.1.65
   choloyl-CoA + glycine => CoA + glycocholate  (cytosol)
   Genes: BAAT
   Evidence: PMID 10884298, 12239217, 12543708, 15026425, 3741411, 6884990

77. Glycocholic acid sulfotransferase, EC 2.8.2.14
   glycocholate + PAPS => H+ + PAP + Glycocholic acid 3-sulfate  (cytosol)
   Genes: SULT2A1
   Evidence: PMID 16949895, 19131563, 25210150 Closed in the default model.

78. MAR01722, EC 2.3.1.65
   chenodeoxycholoyl-CoA + glycine => CoA + glycochenodeoxycholate  (cytosol)
   Genes: BAAT
   Evidence: PMID 12810727, 6884990 Closed in the default model.

79. Glycochenodeoxycholic acid sulfotransferase, EC 2.8.2.14
   glycochenodeoxycholate + PAPS => H+ + PAP + Glycochenodeoxycholic acid 3-sulfate  (cytosol)
   Genes: SULT2A1
   Evidence: PMID 16949895, 19131563, 25210150 Closed in the default model.

80. Formation of Glycoursodeoxycholate
   glycine + Ursodeoxycholyl Coenzyme A => CoA + glycoursodeoxycholate  (cytosol)
   Genes: BAAT
   Evidence: PMID 11344576, 6631218 Closed in the default model.

81. Transport of Bile Acid, Glycoursodeoxycholate, Active Transport
   ATP [cytosol] + glycoursodeoxycholate [cytosol] + H2O [cytosol] => ADP [cytosol] + glycoursodeoxycholate [extracellular] + H+ [cytosol] + Pi [cytosol]
   Genes: ABCB11 or ABCC3 or ABCC11
   Evidence: PMID 19498215 Closed in the default model.

82. Glycoursodeoxycholic acid sulfotransferase, EC 2.8.2.14
   glycoursodeoxycholate + PAPS => H+ + PAP + Glycoursodeoxycholic acid 3-sulfate  (cytosol)
   Genes: SULT2A1
   Evidence: PMID 16949895, 19131563, 25210150 Closed in the default model.

83. MAR10108
   glycine + hyocholoyl-CoA => CoA + H+ + glycohyocholic acid  (cytosol)
   Evidence: PMID 12810727, 6884990 Closed in the default model.

84. MAR10114
   glycine + dehydrocholoyl-CoA => CoA + H+ + glycodehydrocholic acid  (cytosol)
   Evidence: PMID 12810727, 6884990 Closed in the default model.

85. MAR10131
   glycine + ursodeoxycholoyl-CoA => CoA + glycoursodeoxycholate  (cytosol)

86. 3-dehydro-lithocholic acid formation, EC 1.14.13.97
   H+ + lithocholate + NADPH + O2 => 2 H2O + NADP+ + 3-dehydro-Lithocholate  (cytosol)
   Genes: CYP3A4
   Evidence: PMID 15708356, 17263554 Closed in the default model.

87. UDP-Glucuronosyltransferase (UGT) cytosolic (lithocholic acid), EC 2.4.1.17
   lithocholate + UDP-glucuronate => UDP + Lithocholic acid-24glucuronide, CDCA-24G  (cytosol)
   Genes: UGT2A3 or UGT2B7 or UGT2A1 or UGT1A3
   Evidence: PMID 17058234, 23756265, 25210150 Closed in the default model.

88. UDP-Glucuronosyltransferase (UGT) cytosolic (lithocholic acid), EC 2.4.1.17
   lithocholate + UDP-glucuronate => UDP + Lithocholic acid-3glucuronide, CDCA-3G  (cytosol)
   Genes: UGT2A3 or UGT2B7 or UGT2A1
   Evidence: PMID 17058234, 23756265, 25210150, 16749861, 10529008, 21995321 Closed in the default model.

89. Lithocholic acid sulfotransferase, EC 2.8.2.14
   lithocholate + PAPS => H+ + PAP + Lithocholic acid 3-sulfate  (cytosol)
   Genes: SULT2A1
   Evidence: PMID 16949895, 19131563, 25210150 Closed in the default model.

90. Formation of Tauroursodeoxycholate
   taurine + Ursodeoxycholyl Coenzyme A => CoA + tauroursodeoxycholate  (cytosol)
   Genes: BAAT
   Evidence: PMID 11344576, 6631218 Closed in the default model.

91. Transport of Bile Acid, Tauroursodeoxycholate, Active Transport
   ATP [cytosol] + H2O [cytosol] + tauroursodeoxycholate [cytosol] => ADP [cytosol] + H+ [cytosol] + Pi [cytosol] + tauroursodeoxycholate [extracellular]
   Genes: ABCB11 or ABCC3 or ABCC11
   Evidence: PMID 19498215 Closed in the default model.

92. Tauroursodeoxycholic acid sulfotransferase, EC 2.8.2.14
   PAPS + tauroursodeoxycholate => H+ + PAP + Tauroursodeoxycholic acid 3-sulfate  (cytosol)
   Genes: SULT2A1
   Evidence: PMID 16949895, 19131563, 25210150 Closed in the default model.

93. MAR10099
   taurine + omega-muricholoyl-CoA => CoA + H+ + tauro-omega-muricholic acid  (cytosol)
   Evidence: PMID 12810727, 6884990 Closed in the default model.

94. MAR10107
   taurine + hyocholoyl-CoA => CoA + H+ + taurohyocholic acid  (cytosol)
   Evidence: PMID 12810727, 6884990 Closed in the default model.

95. MAR10113
   taurine + dehydrocholoyl-CoA => CoA + H+ + taurodehydrocholic acid  (cytosol)
   Evidence: PMID 12810727, 6884990 Closed in the default model.

96. MAR10130
   taurine + ursodeoxycholoyl-CoA => CoA + tauroursodeoxycholate  (cytosol)

97. 3-dehydrocholic acid formation, EC 1.14.13.97
   cholate + H+ + NADPH + O2 => 2 H2O + NADP+ + 3-Dehydrocholic acid; 3oxo-7alpha,12alpha-Dihydroxy-5beta-cholan-24-oic acid  (cytosol)
   Genes: CYP3A4
   Evidence: PMID 15708356, 17263554 Closed in the default model.

98. UDP-Glucuronosyltransferase (UGT) cytosolic (cholic acid), EC 2.4.1.17
   cholate + UDP-glucuronate => UDP + Cholic acid-24glucuronide, CA-24G  (cytosol)
   Genes: UGT2A1
   Evidence: PMID 10529008, 8244999, 21995321, 23756265 Closed in the default model.

99. Cholic acid sulfotransferase, EC 2.8.2.14
   cholate + PAPS => H+ + PAP + Cholic acid 3-sulfate  (cytosol)
   Genes: SULT2A1
   Evidence: PMID 16949895, 19131563, 25210150 Closed in the default model.

100. MAR01673, EC 1.3.1.3, 1.3.99.6
   7alpha-hydroxycholest-4-en-3-one + H+ + NADPH => 7alpha-hydroxy-5beta-cholestan-3-one + NADP+  (cytosol)
   Genes: AKR1D1
   Evidence: PMID 7508385 Closed in the default model.

101. MAR01676, EC 1.1.1.213, 1.1.1.50
   7alpha-hydroxy-5beta-cholestan-3-one + H+ + NADPH => 5beta-cholestane-3alpha,7alpha-diol + NADP+  (cytosol)
   Genes: AKR1C2 or AKR1C1 or AKR1C3 or AKR1C4
   Evidence: PMID 1554355, 1591235, 3459552 Closed in the default model.

102. MAR01681, EC 1.14.13.15
   5beta-cholestane-3alpha,7alpha-diol + H+ + NADPH + O2 => 5beta-cholestane-3alpha,7alpha,26-triol + H2O + NADP+  (cytosol)
   Genes: CYP27A1
   Evidence: PMID 1708392, 2019602, 9660774 Closed in the default model.

103. RE1826C, EC 1.1.1.1
   5beta-cholestane-3alpha,7alpha-diol + H+ + NADPH + O2 => H2O + NADP+ + 5beta-cholestane-3alpha,7alpha,27-triol  (cytosol)
   Evidence: PMID 11454857 Closed in the default model.

104. RE1804C, EC 1.5.3.11
   NAD+ + 5beta-cholestane-3alpha,7alpha,27-triol => 3alpha,7alpha-dihydroxy-5beta-cholestan-26-al + H+ + NADH  (cytosol)
   Evidence: PMID 9660774 Closed in the default model.

105. MAR01684, EC 1.1.1.1
   3alpha,7alpha-dihydroxy-5beta-cholestan-26-al + H+ + NADH => 5beta-cholestane-3alpha,7alpha,26-triol + NAD+  (cytosol)
   Genes: ADHFE1 or ADH6 or ADH1A or ADH7 or ADH1B or ADH5 or ADH4 or ADH1C
   Evidence: PMID 5487878, 6338006, 6379302 Closed in the default model.

106. MAR01692, EC 1.2.1.3
   3alpha,7alpha-dihydroxy-5beta-cholestan-26-al + H2O + NAD+ => 3alpha,7alpha-dihydroxy-5beta-cholestanate + 2 H+ + NADH  (cytosol)
   Genes: ALDH3A2 or ALDH2 or ALDH1B1 or ALDH9A1 or ALDH7A1
   Evidence: PMID 11182138, 8155713, 9538213 Closed in the default model.

107. MAR01697, EC 6.2.1.28, 6.2.1.7
   3alpha,7alpha-dihydroxy-5beta-cholestanate + ATP + CoA => 25(R)DHCA-CoA + AMP + PPi  (cytosol)
   Genes: SLC27A5 or SLC27A2
   Evidence: PMID 10479480, 10749848, 11980911

108. Propionyl Coenzyme A C2-Trimethyltridecanoyltransferase, EC 2.3.1.154
   25(R)DHCA-CoA + CoA + O2 => chenodeoxycholoyl-CoA + H2O + propanoyl-CoA  (cytosol)
   Evidence: PMID 10706581 Closed in the default model.

109. MAR01718, EC 3.1.2.2
   chenodeoxycholoyl-CoA + H2O => chenodiol + CoA + H+  (cytosol)
   Genes: ACOT7 or ACOT2 or BAAT or ACOT4 or ACOT1 or ACOT6
   Evidence: PMID 11673457, 11454857, 10944470, 10817395 Closed in the default model.

110. MAR01726, EC 6.2.1.7
   AMP + chenodeoxycholoyl-CoA + PPi <=> ATP + chenodiol + CoA  (cytosol)
   Genes: SLC27A5 or SLC27A2
   Evidence: PMID 10749848, 10884298, 15026425, 438652, 6173037

111. MAR01729, EC 2.8.2.14
   chenodiol + PAPS => H+ + PAP + sulfochenodeoxycholate  (cytosol)
   Genes: SULT2A1

112. MAR01730, EC 3.1.6.2
   H2O + sulfochenodeoxycholate => chenodiol + H+ + sulfate  (cytosol)
   Genes: STS
   Evidence: PMID 1606923, 10049998 Closed in the default model.

113. RE1807C, EC 5.3.3.8
   3alpha,7alpha-dihydroxy-5beta-cholestan-26-al + H2O + NADP+ => 3alpha,7alpha-dihydroxy-5beta-cholestanate + 2 H+ + NADPH  (cytosol)
   Evidence: PMID 9660774 Closed in the default model.

114. MAR01678, EC 1.1.1.50
   7alpha-hydroxy-5beta-cholestan-3-one + H+ + NADH => 5beta-cholestane-3alpha,7alpha-diol + NAD+  (cytosol)
   Genes: AKR1C4
   Evidence: PMID 1554355, 1591235, 3459552 Closed in the default model.

115. MAR01682, EC 1.14.13.15
   5beta-cholestane-3alpha,7alpha-diol + H+ + NADPH + O2 => 5beta-cholestane-3alpha,7alpha,26-triol + H2O + NADP+  (mitochondria)
   Genes: CYP27A1
   Evidence: PMID 1708392, 2019602, 9660774 Closed in the default model.

116. MAR01685, EC 1.14.13.15
   5beta-cholestane-3alpha,7alpha,26-triol + NADP+ => 3alpha,7alpha-dihydroxy-5beta-cholestan-26-al + H+ + NADPH  (mitochondria)
   Genes: CYP27A1
   Evidence: PMID 1708392, 9660774 Closed in the default model.

117. MAR01693, EC 1.14.13.15
   3alpha,7alpha-dihydroxy-5beta-cholestan-26-al + NADPH + O2 => 3alpha,7alpha-dihydroxy-5beta-cholestanate + H2O + NADP+  (mitochondria)
   Genes: CYP27A1
   Evidence: PMID 1708392, 9660774

Subsystem: Bile acid biosynthesis